Glutathione metabolism in an organism or community that the file does not name
Subsystem of Skeletal Muscle ['T1(81429)'] (ACabbia/tissueModels-distance), a genome-scale metabolic model of an organism or community that the file does not name. It holds 6 reactions and 10 genes.
The model file names no subsystems; reactions are grouped by the subsystem or pathway that their identifiers have in BiGG, VMH, KEGG or MetaCyc, so a group may be only a fragment of its pathway.

1. glutathione peroxidase
   2 glutathionate(1-) + hydrogen peroxide => glutathione disulfide(2-) + 2 H2O  (cytoplasm)
   Genes: HGNC:4553 or HGNC:4554 or HGNC:4556 or HGNC:9352 or HGNC:9353

2. glutathione peroxidase (e), EC 1.11.1.9
   2 glutathionate(1-) + hydrogen peroxide => glutathione disulfide(2-) + 2 H2O  (extracellular space)
   Genes: HGNC:4553 or HGNC:4554 or HGNC:4555 or HGNC:4558 or HGNC:4559

3. (5-L-Glutamyl)-L-amino-acid 5-glutamyltransferase (cyclizing) Glutathione metabolism EC:2.3.2.4
   L-gamma-glutamyl-L-cysteinate(1-) => 5-oxoprolinate + L-cysteine  (cytoplasm)
   Genes: HGNC:21705

4. gamma-glutamylcyclotransferase
   L-gamma-glutamyl-L-alanine [extracellular space] => 5-oxoprolinate [cytoplasm] + L-alanine [cytoplasm]
   Genes: HGNC:21705

5. Glutathione transport into mitochondria
   ATP(4-) [cytoplasm] + glutathionate(1-) [cytoplasm] + H2O [cytoplasm] => ADP(3-) [cytoplasm] + glutathionate(1-) [mitochondrion] + H+ [cytoplasm] + phosphate [cytoplasm]

6. glutathione peroxidase, mitochondria, EC 1.11.1.9
   2 glutathionate(1-) + hydrogen peroxide => glutathione disulfide(2-) + 2 H2O  (mitochondrion)
   Genes: HGNC:4553 or HGNC:4556 or HGNC:9354